Tryptophan metabolism in an organism or community that the file does not name
Subsystem of mbry_add_from_modelseeddrf_1 (xinlia/BuildGEM), a genome-scale metabolic model of an organism or community that the file does not name. It holds 18 reactions and 2 genes.
The model file names no subsystems; reactions are grouped by the subsystem or pathway that their identifiers have in BiGG, VMH, KEGG or MetaCyc, so a group may be only a fragment of its pathway.

1. L-tryptophan indole-lyase (deaminating; pyruvate-forming), EC 4.1.99.1
   H2O + L-Tryptophan -> NH3 + Pyruvate + indol  (cytosol)
   Genes: B1812_RS17380

2. rxn02989
   2-Amino-3-carboxymuconate semialdehyde -> H2O + Quinolinate  (cytosol)

3. L-tryptophan:oxygen 2,3-oxidoreductase (decyclizing), EC 1.13.11.11, 1.13.11.52
   O2 + L-Tryptophan -> N-Formylkynurenine  (cytosol)
   Genes: B1812_RS07725

4. 2-oxoadipate dehydrogenase complex, EC 1.2.4.2, 1.8.1.4, 2.3.1.61
   2-Oxoadipate + NAD + CoA -> NADH + CO2 + Glutaryl-CoA  (cytosol)

5. melatonin:oxygen 2,3-dioxygenase (indole-decyclizing), EC 1.13.11.52
   Melatonin + O2 -> Formyl-N-acetyl-5-methoxykynurenamine  (cytosol)

6. 5-Hydroxykynurenamine:oxygen oxidoreductase(deaminating)(flavin-containing), EC 1.4.3.4
   5-Hydroxykynurenamine + O2 -> Quinoline-4,6-diol + NH3 + H2O2  (cytosol)

7. 5-Hydroxykynurenamine decarboxy-lyase, EC 4.1.1.28
   CO2 + 5-Hydroxykynurenamine -> 5-Hydroxykynurenine + H+  (cytosol)

8. 5-Hydroxy-L-tryptophan decarboxy-lyase, EC 4.1.1.28
   5-Hydroxy-L-tryptophan + H+ -> CO2 + Serotonin  (cytosol)

9. 5-hydroxytryptamine:oxygen 2,3-dioxygenase (indole-decyclizing), EC 1.13.11.52
   Serotonin + O2 -> Formyl-5-hydroxykynurenamine  (cytosol)

10. 5-Hydroxytryptamine:oxygen oxidoreductase(deaminating)(flavin-containing), EC 1.4.3.4
   H2O + O2 + Serotonin -> 5-Hydroxyindoleacetaldehyde + NH3 + H2O2  (cytosol)

11. 5-Hydroxyindoleacetaldehyde:NAD+ oxidoreductase, EC 1.2.1.3
   H2O + NAD + 5-Hydroxyindoleacetaldehyde -> 5-Hydroxyindoleacetate + NADH + 2 H+  (cytosol)

12. 5-hydroxy-L-tryptophan:oxygen 2,3-dioxygenase (indole-decyclizing), EC 1.13.11.52
   O2 + 5-Hydroxy-L-tryptophan -> 5-Hydroxy-N-formylkynurenine  (cytosol)

13. 3-Hydroxykynurenamine:oxygen oxidoreductase(deaminating)(flavin-containing), EC 1.4.3.4
   3-Hydroxykynurenamine + O2 -> Quinoline-4,8-diol + NH3 + H2O2  (cytosol)

14. L-Tryptophan decarboxy-lyase, EC 4.1.1.105, 4.1.1.28
   L-Tryptophan + H+ -> Tryptamine + CO2  (cytosol)

15. Tryptamine:oxygen oxidoreductase(deaminating)(flavin-containing), EC 1.4.3.22, 1.4.3.4, 1.4.3.6
   H2O + O2 + Tryptamine -> NH3 + H2O2 + Indoleacetaldehyde  (cytosol)

16. Indole-3-acetaldehyde:NAD+ oxidoreductase, EC 1.2.1.3
   Indoleacetaldehyde + H2O + NAD -> Indoleacetate + NADH + 2 H+  (cytosol)

17. Indole-3-acetamide amidohydrolase, EC 3.5.1.4
   Indole-3-acetamide + H2O -> NH3 + Indoleacetate  (cytosol)

18. Hydorogen-peroxide:hydrogen-peroxide oxidoreductase, EC 1.11.1.21, 1.11.1.6
   2 3-Hydroxyanthranilate + 4 O2 -> Cinnavalininate + 2 H2O2 + 2 H+ + 2 O2-  (cytosol)